One subsystem of Leaf41 (apachecolab/GEM-Generation-Pipeline), a genome-scale metabolic model of an organism or community that the file does not name: 7 reactions and 6 genes.

- N-Acetyl-D-glucosamine + ATP → N-Acetyl-D-glucosamine 6-phosphate + ADP + H+ in the cytosol. N-acetylglucosamine kinase (EC 2.7.1.59), encoded by WP_056851727.1.
- N-Acetyl-D-glucosamine 6-phosphate + H_2O → Acetate + D-Glucosamine 6-phosphate in the cytosol. N-acetylglucosamine-6-phosphate deacetylase (EC 3.5.1.25), encoded by WP_056848143.1.
- D-Fructose 6-phosphate + L-Glutamine → D-Glucosamine 6-phosphate + L-Glutamate in the cytosol. Glutamine-fructose-6-phosphate transaminase (EC 2.6.1.16), encoded by WP_056851134.1.
- N-Acetyl-D-glucosamine 1-phosphate + H+ + UTP → Diphosphate + UDP-N-acetyl-D-glucosamine in the cytosol. UDP-N-acetylglucosamine diphosphorylase (EC 2.7.7.23), encoded by WP_056849662.1 or WP_056850297.1.
- Phosphoenolpyruvate + UDP-N-acetyl-D-glucosamine → Phosphate + UDP-N-acetyl-3-O-(1-carboxyvinyl)-D-glucosamine in the cytosol. UDP-N-acetylglucosamine 1-carboxyvinyltransferase (EC 2.5.1.7), encoded by WP_056849727.1.
- Phosphoenolpyruvate + UDP-N-acetyl-D-glucosamine → Phosphate + UDP-N-acetyl-3-O-(1-carboxyvinyl)-D-glucosamine in the cytosol. UDP-N-acetylglucosamine 1-carboxyvinyltransferase, encoded by WP_056849727.1.
- N-Acetyl-D-glucosamine 1-phosphate + H+ + UTP ⇌ Diphosphate + UDP-N-acetyl-D-galactosamine in the cytosol. UDP N acetylglucosamine diphosphorylase (EC 2.7.7.23), no gene assigned.

Genes: WP_056851727.1, WP_056848143.1, WP_056851134.1, WP_056849727.1, WP_056849662.1, WP_056850297.1

Subsystem: Aminosugar metabolism